MetaCyc:vitamin E biosynthesis (tocopherols) in an organism or community that the file does not name
Subsystem of Model Exported from COBRA Toolbox (emilpaulitz/PCM), a genome-scale metabolic model of an organism or community that the file does not name. It holds 12 reactions and 5 genes.

1. 4-hydroxyphenylpyruvate:oxygen oxidoreductase (hydroxylating,decarboxylating); 1.13.11.27
   O2, oxygen + 3-(4-Hydroxyphenyl)pyruvate + 7.53333 prot_P93836 → Homogentisate + CO2, carbon dioxide  (chloroplast)
   Genes: At1g06570
   Rhea 16189, 16190; KEGG R02521; MetaNetX MNXR94843

2. phytyl-diphosphate:homogentisate phytyltransferase (decarboxylating), EC 2.5.1.115
   Homogentisate + [PR010401] Phytyl_diphosphate + 5.83112 prot_Q8VWJ1 → Diphosphate, Pyrophosphate + 2-Methyl-6-phytylquinol + CO2, carbon dioxide  (chloroplast)
   Genes: At2g18950
   Rhea 37975, 37976; KEGG R07500; MetaNetX MNXR145202
   Note: Imported from aragem model, gpr from Uniprot

3. S-adenosyl-L-methionine:2-methyl-6-phytyl-1,4-benzoquinol C3-methyltransferase, EC 2.1.1.295
   2-Methyl-6-phytylquinol + S-Adenosylmethionine + 0.150496 prot_Q9LY74 → H+, proton + 2,3-Dimethyl-5-phytylquinol + Adenosylhomocysteine  (chloroplast)
   Genes: At3g63410
   Rhea 37979, 37980; KEGG R07501; MetaNetX MNXR198492

4. S-adenosyl-L-methionine:2-methyl-6-phytyl-1,4-benzoquinol C3-methyltransferase (reversible), EC 2.1.1.295
   H+, proton + 2,3-Dimethyl-5-phytylquinol + Adenosylhomocysteine + 0.194986 prot_Q9LY74 → 2-Methyl-6-phytylquinol + S-Adenosylmethionine  (chloroplast)
   Genes: At3g63410
   Rhea 37979, 37980; KEGG R07501; MetaNetX MNXR198492

5. delta-tocopherol lyase (decyclizing), EC 5.5.1.24
   2-Methyl-6-phytylquinol + 0.625611 prot_Q94FY7 → delta-Tocopherol  (chloroplast)
   Genes: At4g32770
   Rhea 37987, 37988; KEGG R07503; MetaNetX MNXR195590

6. delta-tocopherol lyase (decyclizing) (reversible), EC 5.5.1.24
   delta-Tocopherol + 0.754851 prot_Q94FY7 → 2-Methyl-6-phytylquinol  (chloroplast)
   Genes: At4g32770
   Rhea 37987, 37988; KEGG R07503; MetaNetX MNXR195590

7. S-adenosyl-L-methionine:delta-tocopherol 5-O-methyltransferase, EC 2.1.1.95
   delta-Tocopherol + S-Adenosylmethionine + 352546 prot_Q9ZSK1 → H+, proton + beta-Tocopherol + Adenosylhomocysteine  (chloroplast)
   Genes: At1g64970
   Rhea 37991, 37992; KEGG R07504; MetaNetX MNXR188926
   Note: Imported from aragem model, gpr from Uniprot

8. (reversible)
   H+, proton + alpha-Tocopherol + Adenosylhomocysteine + 0.447799 prot_standard → beta-Tocopherol + S-Adenosylmethionine  (chloroplast)
   KEGG R07508; MetaNetX MNXR111129
   Note: Enzyme not yet characterized but beta-tocopherol can be produced and alpha-tocopherol is the most active vitamin E

9. rxn07339
   beta-Tocopherol + S-Adenosylmethionine + 0.447799 prot_standard → H+, proton + alpha-Tocopherol + Adenosylhomocysteine  (chloroplast)
   KEGG R07508; MetaNetX MNXR111129
   Note: Enzyme not yet characterized but beta-tocopherol can be produced and alpha-tocopherol is the most active vitamin E

10. S-adenosyl-L-methionine:gamma-tocopherol 5-O-methyltransferase, EC 2.1.1.95
   gamma-Tocopherol + S-Adenosylmethionine + 3525.46 prot_Q9ZSK1 → H+, proton + alpha-Tocopherol + Adenosylhomocysteine  (chloroplast)
   Genes: At1g64970
   Rhea 24012, 24013; KEGG R07236; MetaNetX MNXR146572
   Note: Imported from aragem model, gpr from Uniprot

11. gamma-tocopherol lyase (decyclizing), EC 5.5.1.24
   2,3-Dimethyl-5-phytylquinol + 0.506237 prot_Q94FY7 → gamma-Tocopherol  (chloroplast)
   Genes: At4g32770
   Rhea 37983, 37984; KEGG R07502; MetaNetX MNXR146509

12. gamma-tocopherol lyase (decyclizing) (reversible), EC 5.5.1.24
   gamma-Tocopherol + 0.677927 prot_Q94FY7 → 2,3-Dimethyl-5-phytylquinol  (chloroplast)
   Genes: At4g32770
   Rhea 37983, 37984; KEGG R07502; MetaNetX MNXR146509